# Carbon metabolism - Streptomyces dengpaensis
KEGG pathway sdx01200
Organism: Streptomyces dengpaensis (Prokaryotes > Bacteria > Actinomycetota > Streptomyces)
Projected from a reference pathway through KEGG orthologs, so not all of it need apply to this organism.
Class: Pathway map

Carbon metabolism is the most basic aspect of life. This map presents an overall view of central carbon metabolism, where the number of carbons is shown for each compound denoted by a circle, excluding a cofactor (CoA, CoM, THF, or THMPT) that is replaced by an asterisk. The map contains carbon utilization pathways of glycolysis (map00010), pentose phosphate pathway (map00030), and citrate cycle (map00020), and six known carbon fixation pathways (map00710 and map00720) as well as some pathways of methane metabolism (map00680). The six carbon fixation pathways are: (1) reductive pentose phosphate cycle (Calvin cycle) in plants and cyanobacteria that perform oxygenic photosynthesis, (2) reductive citrate cycle in photosynthetic green sulfur bacteria and some chemolithoautotrophs, (3) 3-hydroxypropionate bi-cycle in photosynthetic green nonsulfur bacteria, two variants of 4-hydroxybutyrate pathways in Crenarchaeota called (4) hydroxypropionate-hydroxybutyrate cycle and (5) dicarboxylate-hydroxybutyrate cycle, and (6) reductive acetyl-CoA pathway in methanogenic bacteria.

Pentose phosphate pathway (Pentose phosphate cycle) (module M00004, complete in this genome)
(1) beta-D-Glucose 6-phosphate => D-Glucono-1,5-lactone 6-phosphate. beta-D-Glucose 6-phosphate + NADP+ <=> D-Glucono-1,5-lactone 6-phosphate + NADPH + H+ (R02736, EC 1.1.1.363, 1.1.1.49). Catalysed by glucose-6-phosphate 1-dehydrogenase: C4B68_05400, C4B68_30725. Alternatively: beta-D-Glucose 6-phosphate + NAD+ <=> D-Glucono-1,5-lactone 6-phosphate + NADH + H+ (R10907, EC 1.1.1.363). Catalysed by glucose-6-phosphate 1-dehydrogenase: C4B68_05400, C4B68_30725.
(2) D-Glucono-1,5-lactone 6-phosphate => 6-Phospho-D-gluconate. D-Glucono-1,5-lactone 6-phosphate + H2O <=> 6-Phospho-D-gluconate (R02035, EC 3.1.1.31). Catalysed by 6-phosphogluconolactonase: pgl (C4B68_30715); 6-phosphogluconolactonase: C4B68_03510.
(3) 6-Phospho-D-gluconate => D-Ribulose 5-phosphate. 6-Phospho-D-gluconate + NADP+ <=> D-Ribulose 5-phosphate + CO2 + NADPH + H+ (R01528, EC 1.1.1.44). Catalysed by 6-phosphogluconate dehydrogenase: C4B68_04035, gnd (C4B68_05415), gnd (C4B68_19995). Alternatively: 6-Phospho-D-gluconate + NAD+ <=> D-Ribulose 5-phosphate + CO2 + NADH + H+ (R10221, EC 1.1.1.343). Catalysed by 6-phosphogluconate dehydrogenase: C4B68_04035, gnd.
(4) D-Ribulose 5-phosphate <=> D-Xylulose 5-phosphate (R01529, EC 5.1.3.1). Catalysed by ribulose-phosphate 3-epimerase: rpe (C4B68_33550).
(5) From the product of step 3: D-Ribulose 5-phosphate <=> D-Ribose 5-phosphate. D-Ribose 5-phosphate <=> D-Ribulose 5-phosphate (R01056, EC 5.3.1.6). Catalysed by ribose 5-phosphate isomerase B: C4B68_26605.
(6) D-Ribose 5-phosphate + D-Xylulose 5-phosphate <=> Sedoheptulose 7-phosphate + D-Glyceraldehyde 3-phosphate. Sedoheptulose 7-phosphate + D-Glyceraldehyde 3-phosphate <=> D-Ribose 5-phosphate + D-Xylulose 5-phosphate (R01641, EC 2.2.1.1). Catalysed by transketolase: C4B68_04665, C4B68_05390, C4B68_06375, C4B68_30735.
(7) Sedoheptulose 7-phosphate + D-Glyceraldehyde 3-phosphate <=> D-Erythrose 4-phosphate + D-Fructose 6-phosphate (R08575, EC 2.2.1.2). Catalysed by transaldolase: tal (C4B68_05395), tal (C4B68_30730).
(8) D-Erythrose 4-phosphate + D-Xylulose 5-phosphate <=> D-Fructose 6-phosphate + D-Glyceraldehyde 3-phosphate. D-Fructose 6-phosphate + D-Glyceraldehyde 3-phosphate <=> D-Erythrose 4-phosphate + D-Xylulose 5-phosphate (R01067, EC 2.2.1.1). Catalysed by transketolase: C4B68_04665, C4B68_05390, C4B68_06375, C4B68_30735.
(9) D-Fructose 6-phosphate <=> alpha-D-Glucose 6-phosphate. alpha-D-Glucose 6-phosphate <=> D-Fructose 6-phosphate (R13199, EC 5.3.1.9). Catalysed by glucose-6-phosphate isomerase: C4B68_05410, C4B68_30665.
(10) alpha-D-Glucose 6-phosphate <=> beta-D-Glucose 6-phosphate (R02739, EC 5.3.1.9). Catalysed by glucose-6-phosphate isomerase: C4B68_05410, C4B68_30665.

Glycolysis (Embden-Meyerhof pathway), glucose => pyruvate (module M00001, complete in this genome)
(1) alpha-D-Glucose => alpha-D-Glucose 6-phosphate. ATP + alpha-D-Glucose <=> ADP + alpha-D-Glucose 6-phosphate (R01786, EC 2.7.1.2). Catalysed by glucokinase: C4B68_08060, C4B68_22185, C4B68_29530, C4B68_36120. Alternatively: Polyphosphate + alpha-D-Glucose <=> Polyphosphate + alpha-D-Glucose 6-phosphate (R02189, EC 2.7.1.63). Catalysed by polyphosphate glucokinase: C4B68_14250.
(2) alpha-D-Glucose 6-phosphate <=> D-Fructose 6-phosphate. Reaction R13199 (C4B68_05410, C4B68_30665), as in step 9 of module M00004.
(3) D-Fructose 6-phosphate => D-Fructose 1,6-bisphosphate. ATP + D-Fructose 6-phosphate <=> ADP + D-Fructose 1,6-bisphosphate (R00756, EC 2.7.1.11). Catalysed by ATP-dependent phosphofructokinase / diphosphate-dependent phosphofructokinase: C4B68_12185, C4B68_29565, C4B68_35455.
(4) D-Fructose 1,6-bisphosphate <=> Glycerone phosphate + D-Glyceraldehyde 3-phosphate (R01068, EC 4.1.2.13). Catalysed by fructose-bisphosphate aldolase, class II: C4B68_18595, C4B68_36210.
(5) Glycerone phosphate <=> D-Glyceraldehyde 3-phosphate. D-Glyceraldehyde 3-phosphate <=> Glycerone phosphate (R01015, EC 5.3.1.1). Catalysed by triosephosphate isomerase (TIM): C4B68_30645.
(6) D-Glyceraldehyde 3-phosphate <=> 3-Phospho-D-glyceroyl phosphate. D-Glyceraldehyde 3-phosphate + Orthophosphate + NAD+ <=> 3-Phospho-D-glyceroyl phosphate + NADH + H+ (R01061, EC 1.2.1.12). Catalysed by glyceraldehyde 3-phosphate dehydrogenase (phosphorylating): gap (C4B68_01605), gap (C4B68_30635), C4B68_37590.
(7) 3-Phospho-D-glyceroyl phosphate <=> 3-Phospho-D-glycerate. ATP + 3-Phospho-D-glycerate <=> ADP + 3-Phospho-D-glyceroyl phosphate (R01512, EC 2.7.2.3). Catalysed by phosphoglycerate kinase: pgk (C4B68_30640).
(8) 3-Phospho-D-glycerate <=> 2-Phospho-D-glycerate. 2-Phospho-D-glycerate <=> 3-Phospho-D-glycerate (R01518, EC 5.4.2.11). Catalysed by 2,3-bisphosphoglycerate-dependent phosphoglycerate mutase: C4B68_21995.
(9) 2-Phospho-D-glycerate <=> Phosphoenolpyruvate. 2-Phospho-D-glycerate <=> Phosphoenolpyruvate + H2O (R00658, EC 4.2.1.11). Catalysed by enolase 1/2/3: C4B68_23725.
(10) Phosphoenolpyruvate => Pyruvate. ATP + Pyruvate <=> ADP + Phosphoenolpyruvate (R00200, EC 2.7.1.40). Catalysed by pyruvate kinase: pyk (C4B68_12200), pyk (C4B68_30195).

Citrate cycle (TCA cycle, Krebs cycle) (module M00009, complete in this genome)
(1) Acetyl-CoA + Oxaloacetate <=> Citrate. Citrate + CoA <=> Acetyl-CoA + H2O + Oxaloacetate (R00351, EC 2.3.3.1). Catalysed by citrate synthase: C4B68_22605, C4B68_25925.
(2) Citrate => Isocitrate. Citrate <=> cis-Aconitate + H2O (R01325, EC 4.2.1.3). Catalysed by aconitate hydratase A / 2-methylisocitrate dehydratase: acnA (C4B68_09475). Then: Isocitrate <=> cis-Aconitate + H2O (R01900, EC 4.2.1.3). Catalysed by aconitate hydratase A / 2-methylisocitrate dehydratase: acnA. Alternatively: Citrate <=> Isocitrate (R01324, EC 4.2.1.3). Catalysed by aconitate hydratase A / 2-methylisocitrate dehydratase: acnA.
(3) Isocitrate => 2-Oxoglutarate. Isocitrate + NADP+ <=> Oxalosuccinate + NADPH + H+ (R01899, EC 1.1.1.42). Catalysed by isocitrate dehydrogenase: C4B68_04285. Then: Oxalosuccinate <=> 2-Oxoglutarate + CO2 (R00268, EC 1.1.1.42). Catalysed by isocitrate dehydrogenase: C4B68_04285. Alternatively: Isocitrate + NADP+ <=> 2-Oxoglutarate + CO2 + NADPH + H+ (R00267, EC 1.1.1.42). Catalysed by isocitrate dehydrogenase: C4B68_04285.
(4) 2-Oxoglutarate + Enzyme N6-(lipoyl)lysine => [Dihydrolipoyllysine-residue succinyltransferase] S-succinyldihydrolipoyllysine. 2-Oxoglutarate + Thiamin diphosphate <=> 3-Carboxy-1-hydroxypropyl-ThPP + CO2 (R00621, EC 1.2.4.2). Catalysed by multifunctional 2-oxoglutarate metabolism enzyme: kgd (C4B68_12965). Then: 3-Carboxy-1-hydroxypropyl-ThPP + Enzyme N6-(lipoyl)lysine <=> [Dihydrolipoyllysine-residue succinyltransferase] S-succinyldihydrolipoyllysine + Thiamin diphosphate (R03316, EC 1.2.4.2). Catalysed by multifunctional 2-oxoglutarate metabolism enzyme: kgd. Alternatively: 2-Oxoglutarate + Enzyme N6-(lipoyl)lysine <=> [Dihydrolipoyllysine-residue succinyltransferase] S-succinyldihydrolipoyllysine + CO2 (R01700, EC 1.2.4.2). Catalysed by multifunctional 2-oxoglutarate metabolism enzyme: kgd.
(5) [Dihydrolipoyllysine-residue succinyltransferase] S-succinyldihydrolipoyllysine => Succinyl-CoA + Enzyme N6-(dihydrolipoyl)lysine. Succinyl-CoA + Enzyme N6-(dihydrolipoyl)lysine <=> CoA + [Dihydrolipoyllysine-residue succinyltransferase] S-succinyldihydrolipoyllysine (R02570, EC 2.3.1.61). Catalysed by multifunctional 2-oxoglutarate metabolism enzyme: kgd.
(6) Enzyme N6-(dihydrolipoyl)lysine => Enzyme N6-(lipoyl)lysine. Enzyme N6-(dihydrolipoyl)lysine + NAD+ <=> Enzyme N6-(lipoyl)lysine + NADH + H+ (R07618, EC 1.8.1.4). Catalysed by dihydrolipoyl dehydrogenase: lpdA (C4B68_29285), lpdA (C4B68_37860).
- Alternative to steps 4-5: 2-Oxoglutarate <=> Succinyl-CoA. 2 Reduced ferredoxin + Succinyl-CoA + CO2 + 2 H+ <=> 2 Oxidized ferredoxin + 2-Oxoglutarate + CoA (R01197, EC 1.2.7.11, 1.2.7.3). Catalysed by 2-oxoglutarate/2-oxoacid ferredoxin oxidoreductase subunit alpha: C4B68_16535; 2-oxoglutarate/2-oxoacid ferredoxin oxidoreductase subunit beta: C4B68_16540.
(7) Succinyl-CoA <=> Succinate. ATP + Succinate + CoA <=> ADP + Orthophosphate + Succinyl-CoA (R00405, EC 6.2.1.5). Catalysed by succinyl-CoA synthetase alpha subunit: C4B68_06070, C4B68_15580; succinyl-CoA synthetase beta subunit: C4B68_06075, C4B68_15585.
(8) Succinate <=> Fumarate. Quinone + Succinate <=> Hydroquinone + Fumarate (R02164, EC 1.3.5.1). Catalysed by succinate dehydrogenase flavoprotein subunit: C4B68_03820, C4B68_14140, C4B68_15265, C4B68_38260; succinate dehydrogenase iron-sulfur subunit: C4B68_03815, C4B68_14145, C4B68_15270; succinate dehydrogenase cytochrome b subunit: C4B68_03825, sdhC (C4B68_15255); succinate dehydrogenase membrane anchor subunit: C4B68_15260.
(9) Fumarate <=> (S)-Malate. (S)-Malate <=> Fumarate + H2O (R01082, EC 4.2.1.2). Catalysed by fumarate hydratase, class I: C4B68_14295; fumarate hydratase, class II: aspA (C4B68_14300).
(10) (S)-Malate <=> Oxaloacetate. (S)-Malate + NAD+ <=> Oxaloacetate + NADH + H+ (R00342, EC 1.1.1.37). Catalysed by malate dehydrogenase: C4B68_15530.

Glycine cleavage system (module M00621, complete in this genome)
(1) Glycine + Lipoylprotein <=> [Protein]-S8-aminomethyldihydrolipoyllysine + CO2 (R03425, EC 1.4.4.2). Catalysed by glycine cleavage system P protein (glycine dehydrogenase): C4B68_34720.
(2) [Protein]-S8-aminomethyldihydrolipoyllysine + Tetrahydrofolate <=> Dihydrolipoylprotein + 5,10-Methylenetetrahydrofolate + Ammonia (R04125, EC 2.1.2.10). Catalysed by glycine cleavage system T protein (aminomethyltransferase): gcvT (C4B68_11865).
(3) Dihydrolipoylprotein => Lipoylprotein. Dihydrolipoylprotein + NAD+ <=> Lipoylprotein + NADH + H+ (R03815, EC 1.8.1.4). Catalysed by dihydrolipoyl dehydrogenase: lpdA.
(4) From the substrate of step 2: Glycine + Tetrahydrofolate => Ammonia + 5,10-Methylenetetrahydrofolate. Glycine + Tetrahydrofolate + NAD+ <=> 5,10-Methylenetetrahydrofolate + Ammonia + CO2 + NADH + H+ (R01221, EC 1.4.1.27). Catalysed by glycine cleavage system P protein (glycine dehydrogenase): C4B68_34720; dihydrolipoyl dehydrogenase: lpdA; glycine cleavage system T protein (aminomethyltransferase): gcvT; glycine cleavage system H protein: gcvH (C4B68_11870).

Serine biosynthesis, glycerate-3P => serine (module M00020, complete in this genome)
(1) 3-Phospho-D-glycerate => 3-Phosphonooxypyruvate. 3-Phospho-D-glycerate + NAD+ <=> 3-Phosphonooxypyruvate + NADH + H+ (R01513, EC 1.1.1.95). Catalysed by D-3-phosphoglycerate dehydrogenase / 2-oxoglutarate reductase: C4B68_11665.
(2) 3-Phosphonooxypyruvate => O-Phospho-L-serine. O-Phospho-L-serine + 2-Oxoglutarate <=> 3-Phosphonooxypyruvate + L-Glutamate (R04173, EC 2.6.1.52). Catalysed by phosphoserine aminotransferase: serC (C4B68_22515).
(3) O-Phospho-L-serine => L-Serine. O-Phospho-L-serine + H2O <=> L-Serine + Orthophosphate (R00582, EC 3.1.3.3). Catalysed by phosphoserine phosphatase: C4B68_20215, serB (C4B68_31375).

Propanoyl-CoA metabolism, propanoyl-CoA => succinyl-CoA (module M00741, complete in this genome)
(1) Propanoyl-CoA => (S)-Methylmalonyl-CoA. ATP + Propanoyl-CoA + HCO3- <=> ADP + Orthophosphate + (S)-Methylmalonyl-CoA (R01859, EC 6.4.1.3). Catalysed by acetyl-CoA/propionyl-CoA/long-chain acyl-CoA carboxylase, biotin carboxylase, biotin carboxyl carrier protein: C4B68_14885; propionyl-CoA/long-chain acyl-CoA carboxylase carboxyl transferase subunit: C4B68_14855; acyl-CoA carboxylase epsilon subunit: C4B68_14860.
(2) (S)-Methylmalonyl-CoA => (R)-Methylmalonyl-CoA. (R)-Methylmalonyl-CoA <=> (S)-Methylmalonyl-CoA (R02765, EC 5.1.99.1). Catalysed by methylmalonyl-CoA/ethylmalonyl-CoA epimerase: mce (C4B68_12305).
(3) (R)-Methylmalonyl-CoA <=> Succinyl-CoA (R00833, EC 5.4.99.2). Catalysed by methylmalonyl-CoA mutase: C4B68_37575, C4B68_37580; methylmalonyl-CoA mutase, N-terminal domain: C4B68_15120, C4B68_36505.

Phosphate acetyltransferase-acetate kinase pathway, acetyl-CoA => acetate (module M00579, complete in this genome)
(1) Acetyl-CoA <=> Acetyl phosphate. Acetyl-CoA + Orthophosphate <=> CoA + Acetyl phosphate (R00230, EC 2.3.1.8). Catalysed by phosphate acetyltransferase: C4B68_12190.
(2) Acetyl phosphate <=> Acetate. ATP + Acetate <=> ADP + Acetyl phosphate (R00315, EC 2.7.2.1). Catalysed by acetate kinase: C4B68_12195.

Reductive pentose phosphate cycle (Calvin cycle) (module M00165, partly present)
(1) CO2 + D-Ribulose 1,5-bisphosphate => 3-Phospho-D-glycerate. Reaction R00024. No gene is listed for this step.
(2) 3-Phospho-D-glycerate <=> 3-Phospho-D-glyceroyl phosphate. Reaction R01512 (pgk), as in step 7 of module M00001.
(3) 3-Phospho-D-glyceroyl phosphate <=> D-Glyceraldehyde 3-phosphate. Reaction R01061 (gap, C4B68_37590), as in step 6 of module M00001.
(4) D-Glyceraldehyde 3-phosphate <=> Glycerone phosphate. Reaction R01015 (C4B68_30645), as in step 5 of module M00001.
(5) D-Glyceraldehyde 3-phosphate + Glycerone phosphate <=> D-Fructose 1,6-bisphosphate. Reaction R01068 (C4B68_18595, C4B68_36210), as in step 4 of module M00001.
(6) D-Fructose 1,6-bisphosphate => D-Fructose 6-phosphate. D-Fructose 1,6-bisphosphate + H2O <=> D-Fructose 6-phosphate + Orthophosphate (R00762, EC 3.1.3.11). Catalysed by fructose-1,6-bisphosphatase II: glpX (C4B68_14280).
(7) D-Fructose 6-phosphate + D-Glyceraldehyde 3-phosphate <=> D-Erythrose 4-phosphate + D-Xylulose 5-phosphate. Reaction R01067 (C4B68_04665, C4B68_05390, C4B68_06375, C4B68_30735), as in step 8 of module M00004.
(8) D-Erythrose 4-phosphate + Glycerone phosphate => Sedoheptulose 1,7-bisphosphate. Sedoheptulose 1,7-bisphosphate <=> Glycerone phosphate + D-Erythrose 4-phosphate (R01829, EC 4.1.2.13). Catalysed by fructose-bisphosphate aldolase, class II: C4B68_18595, C4B68_36210.
(9) From the product of step 7: D-Erythrose 4-phosphate + D-Fructose 6-phosphate <=> Sedoheptulose 7-phosphate + D-Glyceraldehyde 3-phosphate. Reaction R08575 (tal), as in step 7 of module M00004.
(10) From the product of step 8: Sedoheptulose 1,7-bisphosphate => Sedoheptulose 7-phosphate. Reaction R01845. No gene is listed for this step.
(11) Sedoheptulose 7-phosphate + D-Glyceraldehyde 3-phosphate <=> D-Ribose 5-phosphate + D-Xylulose 5-phosphate. Reaction R01641 (C4B68_04665, C4B68_05390, C4B68_06375, C4B68_30735), as in step 6 of module M00004.
(12) D-Ribose 5-phosphate <=> D-Ribulose 5-phosphate. Reaction R01056 (C4B68_26605), as in step 5 of module M00004.
(13) From the product of step 11: D-Xylulose 5-phosphate <=> D-Ribulose 5-phosphate. Reaction R01529 (rpe), as in step 4 of module M00004.
(14) D-Ribulose 5-phosphate => D-Ribulose 1,5-bisphosphate. Reaction R01523. No gene is listed for this step.

Reductive citrate cycle (Arnon-Buchanan cycle) (module M00173, partly present)
(1) Acetyl-CoA <=> Pyruvate. 2 Reduced ferredoxin + Acetyl-CoA + CO2 + 2 H+ <=> 2 Oxidized ferredoxin + Pyruvate + CoA (R01196, EC 1.2.7.11). Catalysed by 2-oxoglutarate/2-oxoacid ferredoxin oxidoreductase subunit alpha: C4B68_16535; 2-oxoglutarate/2-oxoacid ferredoxin oxidoreductase subunit beta: C4B68_16540.
(2) Pyruvate => Phosphoenolpyruvate. ATP + Pyruvate + Orthophosphate <=> AMP + Phosphoenolpyruvate + Diphosphate (R00206, EC 2.7.9.1). Catalysed by pyruvate, orthophosphate dikinase: C4B68_27335, C4B68_28645.
(3) Phosphoenolpyruvate => Oxaloacetate. Orthophosphate + Oxaloacetate <=> H2O + Phosphoenolpyruvate + CO2 (R00345, EC 4.1.1.31). Catalysed by phosphoenolpyruvate carboxylase: C4B68_23525.
- Alternative to steps 2-3: Pyruvate => Oxaloacetate. ATP + Pyruvate + HCO3- <=> ADP + Orthophosphate + Oxaloacetate (R00344, EC 6.4.1.1). Catalysed by pyruvate carboxylase: C4B68_35810.
(4) Oxaloacetate <=> (S)-Malate. Reaction R00342 (C4B68_15530), as in step 10 of module M00009.
(5) (S)-Malate <=> Fumarate. Reaction R01082 (C4B68_14295, aspA), as in step 9 of module M00009.
(6) Fumarate <=> Succinate. Reaction R02164 (C4B68_03820, C4B68_14140, C4B68_15265, C4B68_38260, C4B68_03815, C4B68_14145, C4B68_15270, C4B68_03825, sdhC, C4B68_15260), as in step 8 of module M00009.
(7) Succinate <=> Succinyl-CoA. Reaction R00405 (C4B68_06070, C4B68_15580, C4B68_06075, C4B68_15585), as in step 7 of module M00009.
(8) Succinyl-CoA <=> 2-Oxoglutarate. Reaction R01197 (C4B68_16535, C4B68_16540), as in the alternative to steps 4-5 of module M00009.
(9) 2-Oxoglutarate <=> Isocitrate. Reaction R00267 (C4B68_04285), as in step 3 of module M00009.
(10) Isocitrate => cis-Aconitate. Reaction R01900 (acnA), as in step 2 of module M00009.
(11) cis-Aconitate => Citrate. Reaction R01325 (acnA), as in step 2 of module M00009.
(12) Citrate => (3S)-Citryl-CoA. Reaction R01322. No gene is listed for this step.
(13) (3S)-Citryl-CoA => Oxaloacetate + Acetyl-CoA. Reaction R00354. No gene is listed for this step.

Semi-phosphorylative Entner-Doudoroff pathway, gluconate => glycerate-3P (module M00308, partly present)
(1) D-Gluconic acid => 2-Dehydro-3-deoxy-D-gluconate. Reaction R01538. No gene is listed for this step.
(2) 2-Dehydro-3-deoxy-D-gluconate => 2-Dehydro-3-deoxy-6-phospho-D-gluconate. ATP + 2-Dehydro-3-deoxy-D-gluconate <=> ADP + 2-Dehydro-3-deoxy-6-phospho-D-gluconate (R01541, EC 2.7.1.45). Catalysed by 2-dehydro-3-deoxygluconokinase: C4B68_38175.
(3) 2-Dehydro-3-deoxy-6-phospho-D-gluconate <=> D-Glyceraldehyde 3-phosphate + Pyruvate (R05605, EC 4.1.2.14). Catalysed by 2-dehydro-3-deoxyphosphogluconate aldolase / (4S)-4-hydroxy-2-oxoglutarate aldolase: C4B68_28390, C4B68_38165.
(4) D-Glyceraldehyde 3-phosphate <=> 3-Phospho-D-glyceroyl phosphate. Reaction R01061 (gap, C4B68_37590), as in step 6 of module M00001.
(5) 3-Phospho-D-glyceroyl phosphate <=> 3-Phospho-D-glycerate. Reaction R01512 (pgk), as in step 7 of module M00001.

Further reactions
- Acetyl-CoA => Malonyl-CoA. ATP + Acetyl-CoA + HCO3- <=> ADP + Orthophosphate + Malonyl-CoA (R00742, EC 6.4.1.2). Catalysed by acetyl-CoA/propionyl-CoA/long-chain acyl-CoA carboxylase, biotin carboxylase, biotin carboxyl carrier protein: C4B68_14885.
- 3-Hydroxypropionyl-CoA => Propenoyl-CoA. 3-Hydroxypropionyl-CoA <=> Propenoyl-CoA + H2O (R03045, EC 4.2.1.17). Catalysed by 3-hydroxyacyl-CoA dehydrogenase / enoyl-CoA hydratase / 3-hydroxybutyryl-CoA epimerase: C4B68_04965.
- Crotonoyl-CoA <=> (S)-3-Hydroxybutanoyl-CoA. (S)-3-Hydroxybutanoyl-CoA <=> Crotonoyl-CoA + H2O (R03026, EC 4.2.1.17). Catalysed by 3-hydroxyacyl-CoA dehydrogenase / enoyl-CoA hydratase / 3-hydroxybutyryl-CoA epimerase: C4B68_04965.
- (S)-3-Hydroxybutanoyl-CoA <=> Acetoacetyl-CoA. (S)-3-Hydroxybutanoyl-CoA + NAD+ <=> Acetoacetyl-CoA + NADH + H+ (R01975, EC 1.1.1.35). Catalysed by 3-hydroxyacyl-CoA dehydrogenase / enoyl-CoA hydratase / 3-hydroxybutyryl-CoA epimerase: C4B68_04965.
- Acetoacetyl-CoA <=> Acetyl-CoA. 2 Acetyl-CoA <=> CoA + Acetoacetyl-CoA (R00238, EC 2.3.1.9). Catalysed by acetyl-CoA C-acetyltransferase: C4B68_04970, C4B68_12300, C4B68_23840, C4B68_37065.
- (2S)-Ethylmalonyl-CoA <=> (2R)-Ethylmalonyl-CoA (R09979, EC 5.1.99.1). Catalysed by methylmalonyl-CoA/ethylmalonyl-CoA epimerase: mce.
- Hydrogen peroxide => Oxygen. 2 Hydrogen peroxide <=> Oxygen + 2 H2O (R00009, EC 1.11.1.6). Catalysed by catalase: C4B68_13515.
- Glycine => L-Serine. 5,10-Methylenetetrahydrofolate + Glycine + H2O <=> Tetrahydrofolate + L-Serine (R00945, EC 2.1.2.1). Catalysed by glycine hydroxymethyltransferase: C4B68_11875, C4B68_12480, C4B68_15450.
- (S)-Malate <=> Pyruvate. (S)-Malate + NAD+ <=> Pyruvate + CO2 + NADH + H+ (R00214, EC 1.1.1.38). Catalysed by malate dehydrogenase (oxaloacetate-decarboxylating): C4B68_13070, C4B68_24875.
- Acetate => Acetyl-CoA. ATP + Acetate + CoA <=> AMP + Diphosphate + Acetyl-CoA (R00235, EC 6.2.1.1). Catalysed by acetyl-CoA synthetase: C4B68_08345, acs (C4B68_18115).
- 10-Formyltetrahydrofolate => 5,10-Methenyltetrahydrofolate. 5,10-Methenyltetrahydrofolate + H2O <=> 10-Formyltetrahydrofolate + H+ (R01655, EC 3.5.4.9). Catalysed by methylenetetrahydrofolate dehydrogenase (NADP+) / methenyltetrahydrofolate cyclohydrolase: C4B68_00245, C4B68_00260, C4B68_15545.
- 5,10-Methenyltetrahydrofolate => 5,10-Methylenetetrahydrofolate. 5,10-Methylenetetrahydrofolate + NADP+ <=> 5,10-Methenyltetrahydrofolate + NADPH (R01220, EC 1.5.1.5). Catalysed by methylenetetrahydrofolate dehydrogenase (NADP+) / methenyltetrahydrofolate cyclohydrolase: C4B68_00245, C4B68_00260, C4B68_15545.
- 5,10-Methylenetetrahydrofolate => 5-Methyltetrahydrofolate. 5-Methyltetrahydrofolate + NAD+ <=> 5,10-Methylenetetrahydrofolate + NADH + H+ (R07168, EC 1.5.1.54). Catalysed by methylenetetrahydrofolate reductase (NADH): C4B68_00255, metF (C4B68_29645).
- 3-Oxopropanoate => Acetyl-CoA. 3-Oxopropanoate + CoA + NAD+ <=> Acetyl-CoA + CO2 + NADH + H+ (R00705, EC 1.2.1.18, 1.2.1.27). Catalysed by malonate-semialdehyde dehydrogenase (acetylating) / methylmalonate-semialdehyde dehydrogenase: mmsA (C4B68_25975).
- 3-Oxopropanoate => Acetyl-CoA. 3-Oxopropanoate + CoA + NADP+ <=> Acetyl-CoA + CO2 + NADPH + H+ (R00706, EC 1.2.1.18). Catalysed by malonate-semialdehyde dehydrogenase (acetylating) / methylmalonate-semialdehyde dehydrogenase: mmsA.
- D-arabino-Hex-3-ulose 6-phosphate <=> D-Fructose 6-phosphate (R05339, EC 5.3.1.27). Catalysed by 6-phospho-3-hexuloisomerase: C4B68_02680.
- D-Ribose 5-phosphate <=> 5-Phospho-alpha-D-ribose 1-diphosphate. ATP + D-Ribose 5-phosphate <=> AMP + 5-Phospho-alpha-D-ribose 1-diphosphate (R01049, EC 2.7.6.1). Catalysed by ribose-phosphate pyrophosphokinase: C4B68_03405, C4B68_23560.
- 2-Oxoglutarate <=> L-Glutamate. L-Glutamate + NADP+ + H2O <=> 2-Oxoglutarate + Ammonia + NADPH + H+ (R00248, EC 1.4.1.3). Catalysed by glutamate dehydrogenase (NAD(P)+): C4B68_04750.
- (Z)-But-2-ene-1,2,3-tricarboxylate <=> (2S,3R)-3-Hydroxybutane-1,2,3-tricarboxylate. (2S,3R)-3-Hydroxybutane-1,2,3-tricarboxylate <=> (Z)-But-2-ene-1,2,3-tricarboxylate + H2O (R04425, EC 4.2.1.99). Catalysed by aconitate hydratase A / 2-methylisocitrate dehydratase: acnA.
- (S)-Malate <=> Acetyl-CoA + Glyoxylate. (S)-Malate + CoA <=> Acetyl-CoA + H2O + Glyoxylate (R00472, EC 2.3.3.9). Catalysed by malate synthase: C4B68_08125.
- Pyruvate => Acetyl-CoA. Pyruvate + CoA + NAD+ <=> Acetyl-CoA + CO2 + NADH + H+ (R00209, EC 1.2.1.104). Catalysed by pyruvate dehydrogenase E1 component: aceE (C4B68_01775), aceE (C4B68_27835), aceE (C4B68_29270), aceE (C4B68_38080); dihydrolipoyl dehydrogenase: lpdA; pyruvate dehydrogenase E2 component (dihydrolipoyllysine-residue acetyltransferase): C4B68_04255, sucB (C4B68_29280).
- Crotonoyl-CoA => Butanoyl-CoA. Butanoyl-CoA + NADP+ <=> Crotonoyl-CoA + NADPH + H+ (R09738, EC 1.3.1.86). Catalysed by crotonyl-CoA reductase: ccrA (C4B68_06490).
- (S)-3-Hydroxybutanoyl-CoA <=> Acetoacetyl-CoA. (S)-3-Hydroxybutanoyl-CoA + NADP+ <=> Acetoacetyl-CoA + NADPH + H+ (R01976, EC 1.1.1.157). Catalysed by 3-hydroxybutyryl-CoA dehydrogenase: C4B68_06480, C4B68_12380, C4B68_19640, C4B68_32915.
- 2-Oxoglutarate => Succinyl-CoA. 2-Oxoglutarate + CoA + NAD+ <=> Succinyl-CoA + CO2 + NADH + H+ (R08549, EC 1.2.1.105). Catalysed by dihydrolipoyl dehydrogenase: lpdA; multifunctional 2-oxoglutarate metabolism enzyme: kgd.
- alpha-D-Glucose 6-phosphate <=> beta-D-Fructose 6-phosphate (R02740, EC 5.3.1.9). Catalysed by glucose-6-phosphate isomerase: C4B68_05410, C4B68_30665.
- L-Serine => Ammonia + Pyruvate. L-Serine <=> Pyruvate + Ammonia (R00220, EC 4.3.1.17, 4.3.1.19). Catalysed by L-serine dehydratase: C4B68_11880; threonine dehydratase: C4B68_02835, C4B68_14730.
- Formate => CO2. Formate + NAD+ <=> H+ + CO2 + NADH (R00519, EC 1.17.1.9). Catalysed by formate dehydrogenase: C4B68_23805; formate dehydrogenase major subunit: C4B68_05660; formate dehydrogenase subunit delta: C4B68_05655; formate dehydrogenase subunit gamma: C4B68_05670, C4B68_32175.
- D-Gluconic acid => 6-Phospho-D-gluconate. ATP + D-Gluconic acid <=> ADP + 6-Phospho-D-gluconate (R01737, EC 2.7.1.12). Catalysed by gluconokinase: C4B68_32190.
- Formaldehyde => Formate. Formaldehyde + NAD+ + H2O <=> Formate + NADH + H+ (R00604, EC 1.2.1.46). Catalysed by glutathione-independent formaldehyde dehydrogenase: C4B68_36385.
- Formaldehyde => Formate. S-(Hydroxymethyl)glutathione + NAD+ <=> S-Formylglutathione + NADH + H+ (R06983, EC 1.1.1.284). Catalysed by S-(hydroxymethyl)glutathione dehydrogenase / alcohol dehydrogenase: C4B68_28355, C4B68_32035.
- Formamide => Formate + Ammonia. Formamide + H2O <=> Formate + Ammonia (R00524, EC 3.5.1.49). Catalysed by formamidase: C4B68_23775.

Modules complete in this genome
- Serine biosynthesis, glycerate-3P => serine (M00020)
- Citrate cycle, first carbon oxidation, oxaloacetate => 2-oxoglutarate (M00010)
- Citrate cycle, second carbon oxidation, 2-oxoglutarate => oxaloacetate (M00011)
- Glycolysis, core module involving three-carbon compounds (M00002)
- Pentose phosphate pathway (Pentose phosphate cycle) (M00004)
- PRPP biosynthesis, ribose-5P => PRPP (M00005)
- Pentose phosphate pathway, oxidative phase, glucose-6P => ribulose-5P (M00006)
- Glycolysis (Embden-Meyerhof pathway), glucose => pyruvate (M00001)
- Pentose phosphate pathway, non-oxidative phase, fructose-6P => ribose-5P (M00007)
- Citrate cycle (TCA cycle, Krebs cycle) (M00009)
- Propanoyl-CoA metabolism, propanoyl-CoA => succinyl-CoA (M00741)
- Glycine cleavage system (M00621)
- Phosphate acetyltransferase-acetate kinase pathway, acetyl-CoA => acetate (M00579)
- CAM (Crassulacean acid metabolism), dark (M00168)
- Pyruvate oxidation, pyruvate => acetyl-CoA (M00307)
